Porphyrin and chlorophyll metabolism in Gardnerella sp. KA00735
Subsystem of 1973156.3 (emmamglass/bacterialvaginosis_interactions), a genome-scale metabolic model of Gardnerella sp. KA00735. It holds 7 reactions and 10 genes.
The model file names no subsystems; reactions are grouped by the subsystem or pathway that their identifiers have in BiGG, VMH, KEGG or MetaCyc, so a group may be only a fragment of its pathway.
The model names genes by KEGG entries, such as cij:WG74_05010. These are probably homologs, not this organism's own genes.

- Mg + Protoporphyrin + H2O + ATP ⇌ Mg-protoporphyrin IX + ADP + Phosphate + 3 H+ in the cytosol. Magnesium-protoporphyrin IX chelatase (EC 6.6.1.1), encoded by cij:WG74_05010 or mka:MK0192.
- Cobalt-precorrin 5B + S-Adenosyl-L-methionine ⇌ Cobalt-precorrin 6 + S-Adenosyl-homocysteine + H+ in the cytosol. S-Adenosyl-L-Methionine:Cobalt-Precorrin-5B (C1)-Methyltransferase (EC 2.1.1.195), encoded by pth:PTH_0951 or fpr:FP2_02770 or fpra:CG447_11805.
- UroporphyrinogenIII + 2 S-Adenosyl-L-methionine ⇌ Precorrin 2 + 2 S-Adenosyl-homocysteine + H+ in the cytosol. Uroporphyrinogen Methyltransferase (EC 2.1.1.107), encoded by clg:Calag_1153.
- L-Glutamate1-semialdehyde ⇌ 5-Aminolevulinate in the cytosol. (S)-4-Amino-5-oxopentanoate 4,5-aminomutase (EC 5.4.3.8), encoded by ckp:ckrop_1905.
- Co2+ + Sirohydrochlorin ⇌ Cobalt-precorrin 2 + 2 H+ in the cytosol. Anaerobic Cobalt Chelatase (EC 4.99.1.3), encoded by kal:KALB_1452.
- alpha-Ribazole 5'-phosphate + H2O → alpha-Ribazole + Phosphate in the cytosol. alpha-ribazole 5-phosphate phosphatase (EC 3.1.3.73), encoded by cjk:jk0669.
- CoproporphyrinogenIII + 2 S-Adenosyl-L-methionine ⇌ ProtoporphyrinogenIX + 2 5'-Deoxyadenosine + 2 CO2 + 2 L-Methionine in the cytosol. Coproporphyrinogen-Iii:S-Adenosyl-L-Methionine Oxidoreductase(Decarboxylating) (EC 1.3.98.3, 1.3.99.22), encoded by dfo:Dform_00671.

Genes: cij:WG74_05010, mka:MK0192, pth:PTH_0951, fpr:FP2_02770, fpra:CG447_11805, ckp:ckrop_1905, kal:KALB_1452, clg:Calag_1153, cjk:jk0669, dfo:Dform_00671